Anaplerotic Reactions in an organism or community that the file does not name
Subsystem of SRR9220704.asm1 (Gibbons-Lab/2021_microbiome_course_data), a genome-scale metabolic model of an organism or community that the file does not name. It holds 8 reactions and 11 genes.
The model file names no subsystems; reactions are grouped by the subsystem or pathway that their identifiers have in BiGG, VMH, KEGG or MetaCyc, so a group may be only a fragment of its pathway.

1. Isocitrate lyase, EC 4.1.3.1
   Isocitrate → Glyoxylate + Succinate  (cytosol)
   Genes: k141_63_13
   Rhea 13245, 13246; KEGG R00479; MetaNetX MNXR100789

2. Malate synthase, EC 2.3.3.9
   Acetyl-CoA + Glyoxylate + H2O → CoA + H+ + L-Malate  (cytosol)
   Genes: k141_25_7 or k141_63_14
   Rhea 18181, 18182; KEGG R00472; MetaNetX MNXR101347

3. Malic enzyme (NAD), EC 1.1.1.38, 1.1.1.39
   L-Malate + NAD+ → CO2 + NADH + Pyruvate  (cytosol)
   Genes: k141_141_4 or k141_157_11
   Rhea 12653, 12654; KEGG R00214; MetaNetX MNXR101446

4. Malic enzyme (NADP), EC 1.1.1.40
   L-Malate + NADP+ → CO2 + NADPH + Pyruvate  (cytosol)
   Genes: k141_141_4 or k141_157_11
   Rhea 18253, 18254; KEGG R00216; MetaNetX MNXR101443

5. Inorganic diphosphatase, EC 3.6.1.1
   H2O + Diphosphate → H+ + 2 Phosphate  (cytosol)
   Genes: k141_141_45 or k141_247_25 or k141_269_95 or k141_86_90
   Rhea 24576, 24577; KEGG R00004; MetaNetX MNXR100808

6. Inorganic triphosphatase, EC 3.6.1.25
   H2O + Inorganic triphosphate → H+ + Phosphate + Diphosphate  (cytosol)
   Genes: k141_141_45 or k141_86_90
   Rhea 14157, 14158; KEGG R00138; MetaNetX MNXR103069

7. Phosphoenolpyruvate carboxylase, EC 4.1.1.31
   CO2 + H2O + Phosphoenolpyruvate → H+ + Oxaloacetate + Phosphate  (cytosol)
   Genes: k141_7_61
   Rhea 23072, 23073; KEGG R00345; MetaNetX MNXR103096

8. Phosphoenolpyruvate carboxykinase, EC 4.1.1.49
   ATP + Oxaloacetate → ADP + CO2 + Phosphoenolpyruvate  (cytosol)
   Genes: k141_180_60
   Rhea 18617, 18618; KEGG R00341; MetaNetX MNXR103099